Glycerophospholipid metabolism in Salmonella enterica subsp enterica serovar Agona str 58 E 08 (part 1 of 2)
Subsystem of AGORA2 Salmonella enterica subsp enterica serovar Agona str 58 E 08, a genome-scale metabolic model of Salmonella enterica subsp enterica serovar Agona str 58 E 08, version 2.01. It holds 206 reactions and 68 genes.

reaction | equation | compartment | EC | gene rule | PMID
2-Acyl-1-(1-alkenyl)-sn-glycero-3-phosphate hydrolase | 2-Acyl-1-(1-Alkenyl)-Sn-Glycero-3-Phosphate + H2O ⇌ 1-Alkenyl-2-acylglycerol + 2 H+ + phosphate | cytosol | - | WP_000830109.1 | -
CDPcholine:1-alkenyl-2-acylglycerol cholinephosphotransferase | 1-Alkenyl-2-acylglycerol + CDPcholine ⇌ Choline plasmalogen + CMP + H+ | cytosol | - | WP_000040012.1 | -
1-Alkyl-2-acylglycerol: choline phosphotransferase | 1-alkyl 2-acylglycerol + CDPcholine ⇌ 1-alkyl 2-acylglycerol 3-phosphocholine + CMP + H2O + H+ | cytosol | - | WP_000052221.1 | -
Acetyl-CoA:1-alkyl-sn-glycero-3-phosphate 2-O-acetyltransferase | 1-alkyl-sn-glycerol 3-phosphate(1-) + Acetyl-CoA + H+ ⇌ 2-Acetyl-1-alkyl-sn-glycero-3-phosphate + CoA | cytosol | - | WP_001263885.1 or SA58_RS21475 | -
14-methyl-hexa-decanoyl-ACP[acyl-carrier-protein] transferase | 14-methyl-hexa-decanoyl-ACP + CoA ⇌ acyl carrier protein + fa12coa,Anteiso-C17:0 CoA Anteisoheptadecanoyl-CoA | cytosol | 2.3.1.180 | SA58_RS22010 | -
2-methylbutanoyl-CoA[acyl-carrier-protein] transferase | 2-methylbutanoyl-CoA(4-) + acyl carrier protein ⇌ 2-methylbutanoyl-ACP,2-methylbutyryl-ACP + CoA | cytosol | 2.3.1.180 | SA58_RS22010 | -
12-methyl-tetra-decanoyl-ACP[acyl-carrier-protein] transferase | 12-methyl-tetra-decanoyl-ACP + CoA ⇌ acyl carrier protein + fa4coa,Anteiso-C15:0 CoA Anteisopentadecanoyl-CoA | cytosol | 2.3.1.180 | SA58_RS22010 | -
2-methylpropionyl-CoA[acyl-carrier-protein] transferase | acyl carrier protein + isobutyryl-CoA(4-) ⇌ 2-methylpropionyl-ACP,isobutyryl-ACP + CoA | cytosol | 2.3.1.180 | SA58_RS22010 | -
14-methyl-pentadecanoyl-ACP[acyl-carrier-protein] transferase | 14-methyl-pentadecanoyl-ACP + CoA ⇌ acyl carrier protein + fa6coa,Iso-C16:0 CoA Isohexadecanoyl-CoA | cytosol | 2.3.1.180 | SA58_RS22010 | -
15-methyl-hexa-decanoyl-ACP[acyl-carrier-protein] transferase | 15-methyl-hexa-decanoyl-ACP + CoA ⇌ acyl carrier protein + fa11coa, Iso-C17:0 CoA Isoheptadecanoyl-CoA | cytosol | 2.3.1.180 | SA58_RS22010 | -
13-methyl-tetra-decanoyl-ACP[acyl-carrier-protein] transferase | 13-methyl-tetra-decanoyl-ACP + CoA ⇌ acyl carrier protein + fa3coa,Iso-C15:0 CoA Isopentadecanoyl-CoA | cytosol | 2.3.1.180 | SA58_RS22010 | -
12-methyl-tridecanoyl-ACP[acyl-carrier-protein] transferase | 12-methyl-tridecanoyl-ACP + CoA ⇌ acyl carrier protein + fa1coa,Iso-C14:0 CoA Isotetradecanoyl-CoA | cytosol | 2.3.1.180 | SA58_RS22010 | -
3-methylbutanoyl-CoA[acyl-carrier-protein] transferase | acyl carrier protein + Isovaleryl-CoA ⇌ 3-methylbutanoyl-ACP,isovaleryl-ACP + CoA | cytosol | 2.3.1.180 | SA58_RS22010 | -
hexadecanoyl-ACP[acyl-carrier-protein] transferase | CoA + Palmitoyl-ACP (n-C16:0ACP) ⇌ acyl carrier protein + Palmitoyl-CoA (n-C16:0CoA) | cytosol | 2.3.1.180 | SA58_RS22010 | -
stearyl-ACP[acyl-carrier-protein] transferase | CoA + Octadecanoyl-ACP (n-C18:0ACP) ⇌ acyl carrier protein + Stearoyl-CoA (n-C18:0CoA) | cytosol | 2.3.1.180 | SA58_RS22010 | -
tetradecanoyl-ACP[acyl-carrier-protein] transferase | CoA + Myristoyl-ACP (n-C14:0ACP) ⇌ acyl carrier protein + Tetradecanoyl-CoA (n-C14:0CoA) | cytosol | 2.3.1.180 | SA58_RS22010 | -
myristoyl-1-acylglycerol-3-phosphate O-acyltransferase | 1-tetradecanoyl-sn-glycerol 3-phosphate + Tetradecanoyl-CoA (n-C14:0CoA) → CoA + 1,2-ditetradecanoyl-sn-glycerol 3-phosphate | cytosol | 2.3.1.51 | WP_000965730.1 or SA58_RS06945 | -
CDP-diacylglycerol synthetase (n-C14:0) | CTP + H+ + 1,2-ditetradecanoyl-sn-glycerol 3-phosphate → CDP-1,2-ditetradecanoylglycerol + Diphosphate | cytosol | 2.7.7.41 | WP_000922422.1 or SA58_RS25485 | -
CDP-Diacylglycerol pyrophostatase (n-C14:0) | CDP-1,2-ditetradecanoylglycerol + H2O → CMP + 2 H+ + 1,2-ditetradecanoyl-sn-glycerol 3-phosphate | cytosol | 3.6.1.26 | WP_000750756.1 or SA58_RS24615 | -
Phosphatidylglycerol synthase (n-C14:0) | CDP-1,2-ditetradecanoylglycerol + Glycerol 3-phosphate → CMP + H+ + Phosphatidylglycerophosphate (ditetradecanoyl, n-C14:0) | cytosol | 2.7.8.5 | SA58_RS17720 or WP_001160192.1 | -
phosphatidylglycerol phosphate phosphatase (n-C14:0) | H2O + Phosphatidylglycerophosphate (ditetradecanoyl, n-C14:0) → Phosphatidylglycerol (ditetradecanoyl, n-C14:0) + phosphate | cytosol | 3.1.3.27 | (SA58_RS10455 or WP_000154063.1) or (SA58_RS19780 or WP_000948651.1) | -
myristoyl-cardiolipin synthase | 2 Phosphatidylglycerol (ditetradecanoyl, n-C14:0) ⇌ cardiolipin (tetratetradecanoyl, n-C14:0) + Glycerol | cytosol | 2.7.8.- | SA58_RS19635 or SA58_RS26845 | -
palmitoyl-cardiolipin synthase | 2 Phosphatidylglycerol (dihexadecanoyl, n-C16:0) ⇌ cardiolipin (tetrahexadecanoyl, n-C16:0) + Glycerol | cytosol | 2.7.8.- | SA58_RS19635 or SA58_RS26845 | -
stearoyl-cardiolipin synthase | 2 Phosphatidylglycerol (dioctadecanoyl, n-C18:0) ⇌ cardiolipin (tetraoctadecanoyl, n-C18:0) + Glycerol | cytosol | 2.7.8.- | SA58_RS19635 or SA58_RS26845 | -
anteisopentadecanoyl-cardiolipin synthase | 2 Phosphatidylglycerol (12-methyl-tetradecanoyl, anteiso-C15) ⇌ cardiolipin (12-methyl-tetradecanoyl, anteiso-C15) + Glycerol | cytosol | 2.7.8.- | SA58_RS26845 or SA58_RS19635 | -
anteisoheptadecanoyl-cardiolipin synthase | 2 Phosphatidylglycerol (14-methyl-hexadecanoyl, anteiso-C17) ⇌ cardiolipin (14-methyl-hexadecanoyl, anteiso-C17) + Glycerol | cytosol | 2.7.8.- | SA58_RS26845 or SA58_RS19635 | -
isotetradecanoyl-cardiolipin synthase | 2 Phosphatidylglycerol (12-methyltridecanoyl, iso-C14) ⇌ cardiolipin (12-methyl-tridecanoyl, iso-C14) + Glycerol | cytosol | 2.7.8.- | SA58_RS26845 or SA58_RS19635 | -
isopentadecanoyl-cardiolipin synthase | 2 Phosphatidylglycerol (13-methyltetradecanoyl, iso-C15) ⇌ cardiolipin (13-methyl-tetradecanoyl, iso-C15) + Glycerol | cytosol | 2.7.8.- | SA58_RS19635 or SA58_RS26845 | -
isohexadecanoyl-cardiolipin synthase | 2 Phosphatidylglycerol (14-methylpentadecanoyl, iso-C16) ⇌ cardiolipin (14-methyl-pentadecanoyl, iso-C16) + Glycerol | cytosol | 2.7.8.- | SA58_RS26845 or SA58_RS19635 | -
isoheptadecanoyl-cardiolipin synthase | 2 Phosphatidylglycerol (15-methyl-hexadecanoyl, iso-C17) ⇌ cardiolipin (15-methyl-hexadecanoyl, iso-C17) + Glycerol | cytosol | 2.7.8.- | SA58_RS19635 or SA58_RS26845 | -
Glycerol dehydrogenase | Glycerol + NAD+ → glycerone + H+ + NADH | cytosol | 1.1.1.6 | (WP_000258843.1 or WP_000374043.1 or SA58_RS15075 or SA58_RS11295 or SA58_RS24840) or (WP_000258843.1 or SA58_RS15075 or WP_000374043.1 or SA58_RS11295 or SA58_RS24840) | -
Glycerol Kinase | ATP + Glycerol → ADP + Glycerol 3-phosphate + H+ | cytosol | 2.7.1.30 | SA58_RS24955 or WP_000136808.1 | -
glycerol-3-phosphate acyltransferase (C12:0) | Dodecanoyl-ACP (n-C12:0ACP) + Glycerol 3-phosphate → 1-acyl-sn-glycerol 3-phosphate(2-) + acyl carrier protein | cytosol | 2.3.1.15 | (SA58_RS24295 or WP_001272784.1) or (SA58_RS22020 and SA58_RS15280) | -
1-tetradecanoyl-sn-glycerol 3-phosphate O-acyltransferase (n-C12:0) | 1-acyl-sn-glycerol 3-phosphate(2-) + Dodecanoyl-ACP (n-C12:0ACP) → acyl carrier protein + 1,2-didodecanoyl-sn-glycerol 3-phosphate | cytosol | 2.3.1.51 | WP_000965730.1 or SA58_RS06945 | -
CDP-diacylglycerol synthetase (n-C12:0) | CTP + H+ + 1,2-didodecanoyl-sn-glycerol 3-phosphate → CDP-1,2-didodecanoylglycerol + Diphosphate | cytosol | 2.7.7.41 | SA58_RS25485 or WP_000922422.1 | -
CDP-Diacylglycerol pyrophostatase (n-C12:0) | CDP-1,2-didodecanoylglycerol + H2O → CMP + 2 H+ + 1,2-didodecanoyl-sn-glycerol 3-phosphate | cytosol | 3.6.1.26 | WP_000750756.1 or SA58_RS24615 | -
Phosphatidylglycerol synthase (n-C12:0) | CDP-1,2-didodecanoylglycerol + Glycerol 3-phosphate → CMP + H+ + Phosphatidylglycerophosphate (didodecanoyl, n-C12:0) | cytosol | 2.7.8.5 | WP_001160192.1 or SA58_RS17720 | -
phosphatidylglycerol phosphate phosphatase (n-C14:0) | H2O + Phosphatidylglycerophosphate (didodecanoyl, n-C12:0) → Phosphatidylglycerol (didodecanoyl, n-C12:0) + phosphate | cytosol | 3.1.3.27 | (WP_000154063.1 or SA58_RS10455) or (SA58_RS19780 or WP_000948651.1) | -
Phosphatidylserine syntase (n-C12:0) | CDP-1,2-didodecanoylglycerol + L-serine → CMP + H+ + phosphatidylserine (didodecanoyl, n-C12:0) | cytosol | 2.7.8.8 | SA58_RS16860 | -
Phosphatidylserine decarboxylase (n-C12:0) | H+ + phosphatidylserine (didodecanoyl, n-C12:0) → CO2 + phosphatidylethanolamine (didodecanoyl, n-C12:0) | cytosol | 4.1.1.65 | SA58_RS13080 | -
Lysophospholipase L1 (2-acylglycerophosphotidate, n-C12:0) | 1-acyl-sn-glycerol 3-phosphate(2-) + H2O → laurate + Glycerol 3-phosphate + H+ | cytosol | 3.1.1.5 | WP_000487685.1 or SA58_RS25795 | -
glycerol-3-phosphate acyltransferase (C14:0) | Glycerol 3-phosphate + Myristoyl-ACP (n-C14:0ACP) → 1-tetradecanoyl-sn-glycerol 3-phosphate + acyl carrier protein | cytosol | 2.3.1.15 | (WP_001272784.1 or SA58_RS24295) or (SA58_RS15280 and SA58_RS22020) | -
1-tetradecanoyl-sn-glycerol 3-phosphate O-acyltransferase (n-C14:0) | 1-tetradecanoyl-sn-glycerol 3-phosphate + Myristoyl-ACP (n-C14:0ACP) → acyl carrier protein + 1,2-ditetradecanoyl-sn-glycerol 3-phosphate | cytosol | 2.3.1.51 | WP_000965730.1 or SA58_RS06945 | -
Lysophospholipase L1 (2-acylglycerophosphotidate, n-C14:0) | 1-tetradecanoyl-sn-glycerol 3-phosphate + H2O → Glycerol 3-phosphate + H+ + tetradecanoate (n-C14:0) | cytosol | 3.1.1.5 | SA58_RS25795 or WP_000487685.1 | -
glycerol-3-phosphate acyltransferase (C14:1) | Glycerol 3-phosphate + cis-tetradec-7-enoyl-[acyl-carrier protein] (n-C14:1) → 1-tetradec-7-enoyl-sn-glycerol 3-phosphate + acyl carrier protein | cytosol | 2.3.1.15 | (WP_001272784.1 or SA58_RS24295) or (SA58_RS15280 and SA58_RS22020) | -
1-tetradec-7-enoyl-sn-glycerol 3-phosphate O-acyltransferase (n-C14:1) | 1-tetradec-7-enoyl-sn-glycerol 3-phosphate + cis-tetradec-7-enoyl-[acyl-carrier protein] (n-C14:1) → acyl carrier protein + 1,2-ditetradec-7-enoyl-sn-glycerol 3-phosphate | cytosol | 2.3.1.51 | WP_000965730.1 or SA58_RS06945 | -
CDP-diacylglycerol synthetase (n-C14:1) | CTP + H+ + 1,2-ditetradec-7-enoyl-sn-glycerol 3-phosphate → CDP-1,2-ditetradec-7-enoylglycerol + Diphosphate | cytosol | 2.7.7.41 | WP_000922422.1 or SA58_RS25485 | -
CDP-Diacylglycerol pyrophostatase (n-C14:1) | CDP-1,2-ditetradec-7-enoylglycerol + H2O → CMP + 2 H+ + 1,2-ditetradec-7-enoyl-sn-glycerol 3-phosphate | cytosol | 3.6.1.26 | SA58_RS24615 or WP_000750756.1 | -
Phosphatidylglycerol synthase (n-C14:1) | CDP-1,2-ditetradec-7-enoylglycerol + Glycerol 3-phosphate → CMP + H+ + Phosphatidylglycerophosphate (ditetradec-7-enoyl, n-C14:1) | cytosol | 2.7.8.5 | SA58_RS17720 or WP_001160192.1 | -
phosphatidylglycerol phosphate phosphatase (n-C14:1) | H2O + Phosphatidylglycerophosphate (ditetradec-7-enoyl, n-C14:1) → Phosphatidylglycerol (ditetradec-7-enoyl, n-C14:1) + phosphate | cytosol | 3.1.3.27 | (WP_000154063.1 or SA58_RS10455) or (SA58_RS19780 or WP_000948651.1) | -
Phosphatidylserine syntase (n-C14:1) | CDP-1,2-ditetradec-7-enoylglycerol + L-serine → CMP + H+ + phosphatidylserine (ditetradec-7-enoyl, n-C14:1) | cytosol | 2.7.8.8 | SA58_RS16860 | -
Phosphatidylserine decarboxylase (n-C14:1) | H+ + phosphatidylserine (ditetradec-7-enoyl, n-C14:1) → CO2 + phosphatidylethanolamine (ditetradec-7-enoyl, n-C14:1) | cytosol | 4.1.1.65 | SA58_RS13080 | -
Lysophospholipase L1 (2-acylglycerophosphotidate, n-C14:1) | 1-tetradec-7-enoyl-sn-glycerol 3-phosphate + H2O → Glycerol 3-phosphate + H+ + tetradecenoate (n-C14:1) | cytosol | 3.1.1.5 | SA58_RS25795 or WP_000487685.1 | -
glycerol-3-phosphate acyltransferase (C16:0) | Glycerol 3-phosphate + Palmitoyl-ACP (n-C16:0ACP) → 1-hexadecanoyl-sn-glycerol 3-phosphate + acyl carrier protein | cytosol | 2.3.1.15 | (SA58_RS24295 or WP_001272784.1) or (SA58_RS22020 and SA58_RS15280) | -
palmitoyl-1-acylglycerol-3-phosphate O-acyltransferase | 1-hexadecanoyl-sn-glycerol 3-phosphate + Palmitoyl-CoA (n-C16:0CoA) → CoA + 1,2-dihexadecanoyl-sn-glycerol 3-phosphate | cytosol | 2.3.1.51 | WP_000965730.1 or SA58_RS06945 | -
CDP-diacylglycerol synthetase (n-C16:0) | CTP + H+ + 1,2-dihexadecanoyl-sn-glycerol 3-phosphate → CDP-1,2-dihexadecanoylglycerol + Diphosphate | cytosol | 2.7.7.41 | WP_000922422.1 or SA58_RS25485 | -
CDP-Diacylglycerol pyrophostatase (n-C16:0) | CDP-1,2-dihexadecanoylglycerol + H2O → CMP + 2 H+ + 1,2-dihexadecanoyl-sn-glycerol 3-phosphate | cytosol | 3.6.1.26 | SA58_RS24615 or WP_000750756.1 | -
Phosphatidylglycerol synthase (n-C16:0) | CDP-1,2-dihexadecanoylglycerol + Glycerol 3-phosphate → CMP + H+ + Phosphatidylglycerophosphate (dihexadecanoyl, n-C16:0) | cytosol | 2.7.8.5 | SA58_RS17720 or WP_001160192.1 | -
phosphatidylglycerol phosphate phosphatase (n-C16:0) | H2O + Phosphatidylglycerophosphate (dihexadecanoyl, n-C16:0) → Phosphatidylglycerol (dihexadecanoyl, n-C16:0) + phosphate | cytosol | 3.1.3.27 | (SA58_RS10455 or WP_000154063.1) or (SA58_RS19780 or WP_000948651.1) | -
Phosphatidylserine syntase (n-C16:0) | CDP-1,2-dihexadecanoylglycerol + L-serine → CMP + H+ + phosphatidylserine (dihexadecanoyl, n-C16:0) | cytosol | 2.7.8.8 | SA58_RS16860 | -
Phosphatidylserine decarboxylase (n-C16:0) | H+ + phosphatidylserine (dihexadecanoyl, n-C16:0) → CO2 + phosphatidylethanolamine (dihexadecanoyl, n-C16:0) | cytosol | 4.1.1.65 | SA58_RS13080 | -
1-hexadecanoyl-sn-glycerol 3-phosphate O-acyltransferase (n-C16:0) | 1-hexadecanoyl-sn-glycerol 3-phosphate + Palmitoyl-ACP (n-C16:0ACP) → acyl carrier protein + 1,2-dihexadecanoyl-sn-glycerol 3-phosphate | cytosol | 2.3.1.51 | SA58_RS06945 or WP_000965730.1 | -
Lysophospholipase L1 (2-acylglycerophosphotidate, n-C16:0) | 1-hexadecanoyl-sn-glycerol 3-phosphate + H2O → Glycerol 3-phosphate + H+ + Hexadecanoate (n-C16:0) | cytosol | 3.1.1.5 | SA58_RS25795 or WP_000487685.1 | -
glycerol-3-phosphate acyltransferase (C16:1) | Glycerol 3-phosphate + cis-hexadec-9-enoyl-[acyl-carrier protein] (n-C16:1) → 1-hexadec-9-enoyl-sn-glycerol 3-phosphate + acyl carrier protein | cytosol | 2.3.1.15 | (WP_001272784.1 or SA58_RS24295) or (SA58_RS15280 and SA58_RS22020) | -
1-hexadec-7-enoyl-sn-glycerol 3-phosphate O-acyltransferase (n-C16:1) | 1-hexadec-9-enoyl-sn-glycerol 3-phosphate + cis-hexadec-9-enoyl-[acyl-carrier protein] (n-C16:1) → acyl carrier protein + 1,2-dihexadec-9-enoyl-sn-glycerol 3-phosphate | cytosol | 2.3.1.51 | WP_000965730.1 or SA58_RS06945 | -
CDP-diacylglycerol synthetase (n-C16:1) | CTP + H+ + 1,2-dihexadec-9-enoyl-sn-glycerol 3-phosphate → CDP-1,2-dihexadec-9-enoylglycerol + Diphosphate | cytosol | 2.7.7.41 | WP_000922422.1 or SA58_RS25485 | -
CDP-Diacylglycerol pyrophostatase (n-C16:1) | CDP-1,2-dihexadec-9-enoylglycerol + H2O → CMP + 2 H+ + 1,2-dihexadec-9-enoyl-sn-glycerol 3-phosphate | cytosol | 3.6.1.26 | WP_000750756.1 or SA58_RS24615 | -
Phosphatidylglycerol synthase (n-C16:1) | CDP-1,2-dihexadec-9-enoylglycerol + Glycerol 3-phosphate → CMP + H+ + Phosphatidylglycerophosphate (dihexadec-9-enoyl, n-C16:1) | cytosol | 2.7.8.5 | SA58_RS17720 or WP_001160192.1 | -
phosphatidylglycerol phosphate phosphatase (n-C16:1) | H2O + Phosphatidylglycerophosphate (dihexadec-9-enoyl, n-C16:1) → Phosphatidylglycerol (dihexadec-9-enoyl, n-C16:1) + phosphate | cytosol | 3.1.3.27 | (SA58_RS10455 or WP_000154063.1) or (WP_000948651.1 or SA58_RS19780) | -
Phosphatidylserine syntase (n-C16:1) | CDP-1,2-dihexadec-9-enoylglycerol + L-serine → CMP + H+ + phosphatidylserine (dihexadec-9-enoyl, n-C16:1) | cytosol | 2.7.8.8 | SA58_RS16860 | -
Phosphatidylserine decarboxylase (n-C16:1) | H+ + phosphatidylserine (dihexadec-9-enoyl, n-C16:1) → CO2 + phosphatidylethanolamine (dihexadec-9enoyl, n-C16:1) | cytosol | 4.1.1.65 | SA58_RS13080 | -
Lysophospholipase L1 (2-acylglycerophosphotidate, n-C16:1) | 1-hexadec-9-enoyl-sn-glycerol 3-phosphate + H2O → Glycerol 3-phosphate + H+ + Hexadecenoate (n-C16:1) | cytosol | 3.1.1.5 | WP_000487685.1 or SA58_RS25795 | -
glycerol-3-phosphate acyltransferase (C18:0) | Glycerol 3-phosphate + Octadecanoyl-ACP (n-C18:0ACP) → 1-octadecanoyl-sn-glycerol 3-phosphate + acyl carrier protein | cytosol | 2.3.1.15 | (SA58_RS24295 or WP_001272784.1) or (SA58_RS15280 and SA58_RS22020) | -
stearoyl-1-acylglycerol-3-phosphate O-acyltransferase | 1-octadecanoyl-sn-glycerol 3-phosphate + Stearoyl-CoA (n-C18:0CoA) → CoA + 1,2-dioctadecanoyl-sn-glycerol 3-phosphate | cytosol | 2.3.1.51 | SA58_RS06945 or WP_000965730.1 | -
CDP-diacylglycerol synthetase (n-C18:0) | CTP + H+ + 1,2-dioctadecanoyl-sn-glycerol 3-phosphate → CDP-1,2-dioctadecanoylglycerol + Diphosphate | cytosol | 2.7.7.41 | WP_000922422.1 or SA58_RS25485 | -
CDP-Diacylglycerol pyrophostatase (n-C18:0) | CDP-1,2-dioctadecanoylglycerol + H2O → CMP + 2 H+ + 1,2-dioctadecanoyl-sn-glycerol 3-phosphate | cytosol | 3.6.1.26 | WP_000750756.1 or SA58_RS24615 | -
Phosphatidylglycerol synthase (n-C18:0) | CDP-1,2-dioctadecanoylglycerol + Glycerol 3-phosphate → CMP + H+ + Phosphatidylglycerophosphate (dioctadecanoyl, n-C18:0) | cytosol | 2.7.8.5 | SA58_RS17720 or WP_001160192.1 | -
phosphatidylglycerol phosphate phosphatase (n-C18:0) | H2O + Phosphatidylglycerophosphate (dioctadecanoyl, n-C18:0) → Phosphatidylglycerol (dioctadecanoyl, n-C18:0) + phosphate | cytosol | 3.1.3.27 | (SA58_RS10455 or WP_000154063.1) or (SA58_RS19780 or WP_000948651.1) | -
Phosphatidylserine syntase (n-C18:0) | CDP-1,2-dioctadecanoylglycerol + L-serine → CMP + H+ + phosphatidylserine (dioctadecanoyl, n-C18:0) | cytosol | 2.7.8.8 | SA58_RS16860 | -
Phosphatidylserine decarboxylase (n-C18:0) | H+ + phosphatidylserine (dioctadecanoyl, n-C18:0) → CO2 + phosphatidylethanolamine (dioctadecanoyl, n-C18:0) | cytosol | 4.1.1.65 | SA58_RS13080 | -
1-octadecanoyl-sn-glycerol 3-phosphate O-acyltransferase (n-C18:0) | 1-octadecanoyl-sn-glycerol 3-phosphate + Octadecanoyl-ACP (n-C18:0ACP) → acyl carrier protein + 1,2-dioctadecanoyl-sn-glycerol 3-phosphate | cytosol | 2.3.1.51 | SA58_RS06945 or WP_000965730.1 | -
Lysophospholipase L1 (2-acylglycerophosphotidate, n-C18:0) | 1-octadecanoyl-sn-glycerol 3-phosphate + H2O → Glycerol 3-phosphate + H+ + octadecanoate (n-C18:0) | cytosol | 3.1.1.5 | SA58_RS25795 or WP_000487685.1 | -
glycerol-3-phosphate acyltransferase (C18:1) | Glycerol 3-phosphate + cis-octadec-11-enoyl-[acyl-carrier protein] (n-C18:1) → 1-octadec-11-enoyl-sn-glycerol 3-phosphate + acyl carrier protein | cytosol | 2.3.1.15 | (SA58_RS24295 or WP_001272784.1) or (SA58_RS15280 and SA58_RS22020) | -
1-octadec-7-enoyl-sn-glycerol 3-phosphate O-acyltransferase (n-C18:1) | 1-octadec-11-enoyl-sn-glycerol 3-phosphate + cis-octadec-11-enoyl-[acyl-carrier protein] (n-C18:1) → acyl carrier protein + 1,2-dioctadec-11-enoyl-sn-glycerol 3-phosphate | cytosol | 2.3.1.51 | WP_000965730.1 or SA58_RS06945 | -
CDP-diacylglycerol synthetase (n-C18:1) | CTP + H+ + 1,2-dioctadec-11-enoyl-sn-glycerol 3-phosphate → CDP-1,2-dioctadec-11-enoylglycerol + Diphosphate | cytosol | 2.7.7.41 | WP_000922422.1 or SA58_RS25485 | -
CDP-Diacylglycerol pyrophostatase (n-C18:1) | CDP-1,2-dioctadec-11-enoylglycerol + H2O → CMP + 2 H+ + 1,2-dioctadec-11-enoyl-sn-glycerol 3-phosphate | cytosol | 3.6.1.26 | WP_000750756.1 or SA58_RS24615 | -
Phosphatidylglycerol synthase (n-C18:1) | CDP-1,2-dioctadec-11-enoylglycerol + Glycerol 3-phosphate → CMP + H+ + Phosphatidylglycerophosphate (dioctadec-11-enoyl, n-C18:1) | cytosol | 2.7.8.5 | WP_001160192.1 or SA58_RS17720 | -
phosphatidylglycerol phosphate phosphatase (n-C18:1) | H2O + Phosphatidylglycerophosphate (dioctadec-11-enoyl, n-C18:1) → Phosphatidylglycerol (dioctadec-11-enoyl, n-C18:1) + phosphate | cytosol | 3.1.3.27 | (WP_000154063.1 or SA58_RS10455) or (SA58_RS19780 or WP_000948651.1) | -
Phosphatidylserine syntase (n-C18:1) | CDP-1,2-dioctadec-11-enoylglycerol + L-serine → CMP + H+ + phosphatidylserine (dioctadec-11-enoyl, n-C18:1) | cytosol | 2.7.8.8 | SA58_RS16860 | -
Phosphatidylserine decarboxylase (n-C18:1) | H+ + phosphatidylserine (dioctadec-11-enoyl, n-C18:1) → CO2 + phosphatidylethanolamine (dioctadec-11-enoyl, n-C18:1) | cytosol | 4.1.1.65 | SA58_RS13080 | -
Lysophospholipase L1 (2-acylglycerophosphotidate, n-C18:1) | 1-octadec-11-enoyl-sn-glycerol 3-phosphate + H2O → Glycerol 3-phosphate + H+ + octadecenoate (n-C18:1) | cytosol | 3.1.1.5 | WP_000487685.1 or SA58_RS25795 | -
anteisopentadecanoyl-glycerol-3-phosphate O-acyltransferase | fa4coa,Anteiso-C15:0 CoA Anteisopentadecanoyl-CoA + Glycerol 3-phosphate + H+ → 1-anteisopentadecanoyl-sn-glycerol 3-phosphate (12-methyl-tetradecanoyl, anteiso-C15) + CoA | cytosol | 2.3.1.15 | (SA58_RS24295 or WP_001272784.1) or (SA58_RS22020 and SA58_RS15280) | -
anteisopentadecanoyl-1-acylglycerol-3-phosphate O-acyltransferase | 1-anteisopentadecanoyl-sn-glycerol 3-phosphate (12-methyl-tetradecanoyl, anteiso-C15) + fa4coa,Anteiso-C15:0 CoA Anteisopentadecanoyl-CoA → CoA + H+ + 1,2-dianteisopentadecanoyl-sn-glycerol 3-phosphate (12-methyl-tetradecanoyl, anteiso-C15) | cytosol | 2.3.1.51 | WP_000965730.1 or SA58_RS06945 | -
anteisopentadecanoyl-phosphatidate cytidylyltransferase | CTP + H+ + 1,2-dianteisopentadecanoyl-sn-glycerol 3-phosphate (12-methyl-tetradecanoyl, anteiso-C15) → CDP-1,2-dianteisopentadecanoylglycerol (12-methyl-tetradecanoyl, anteiso-C15) + Diphosphate | cytosol | 2.7.7.41 | WP_000922422.1 or SA58_RS25485 | -
anteisopentadecanoyl-CDPdiacylglycerolsn-glycerol-3-phosphate 3-phosphatidyltransferase | CDP-1,2-dianteisopentadecanoylglycerol (12-methyl-tetradecanoyl, anteiso-C15) + Glycerol 3-phosphate → CMP + H+ + Phosphatidylglycerophosphate (12-methyl-tetradecanoyl, anteiso-C15) | cytosol | 2.7.8.5 | SA58_RS17720 or WP_001160192.1 | -
anteisopentadecanoyl-Phosphatidylglycerophosphate phosphohydrolase | H2O + Phosphatidylglycerophosphate (12-methyl-tetradecanoyl, anteiso-C15) → Phosphatidylglycerol (12-methyl-tetradecanoyl, anteiso-C15) + phosphate | cytosol | 3.1.3.27 | (WP_000154063.1 or SA58_RS10455) or (WP_000948651.1 or SA58_RS19780) | -
anteisopentadecanoyl-CDPdiacylglycerol-serine O-phosphatidyltransferase | CDP-1,2-dianteisopentadecanoylglycerol (12-methyl-tetradecanoyl, anteiso-C15) + L-serine → CMP + H+ + Phosphatidylserine (12-methyl-tetradecanoyl, anteiso-C15) | cytosol | 2.7.8.8 | SA58_RS16860 | -
anteisopentadecanoyl-phosphatidylserine decarboxylase | H+ + Phosphatidylserine (12-methyl-tetradecanoyl, anteiso-C15) → CO2 + Phosphatidylethanolamine (12-methyl-tetradecanoyl, anteiso-C15) | cytosol | 4.1.1.65 | SA58_RS13080 | -
anteisoheptadecanoyl-glycerol-3-phosphate O-acyltransferase | fa12coa,Anteiso-C17:0 CoA Anteisoheptadecanoyl-CoA + Glycerol 3-phosphate → 1-anteisoheptadecanoyl-sn-glycerol 3-phosphate (14-methyl-hexadecanoyl, anteiso-C17) + CoA | cytosol | 2.3.1.15 | (WP_001272784.1 or SA58_RS24295) or (SA58_RS22020 and SA58_RS15280) | -
anteisoheptadecanoyl-1-acylglycerol-3-phosphate O-acyltransferase | 1-anteisoheptadecanoyl-sn-glycerol 3-phosphate (14-methyl-hexadecanoyl, anteiso-C17) + fa12coa,Anteiso-C17:0 CoA Anteisoheptadecanoyl-CoA → CoA + 1,2-dianteisoheptadecanoyl-sn-glycerol 3-phosphate (14-methyl-hexadecanoyl, anteiso-C17) | cytosol | 2.3.1.51 | SA58_RS06945 or WP_000965730.1 | -
anteisoheptadecanoyl-phosphatidate cytidylyltransferase | CTP + H+ + 1,2-dianteisoheptadecanoyl-sn-glycerol 3-phosphate (14-methyl-hexadecanoyl, anteiso-C17) → CDP-1,2-dianteisoheptadecanoylglycerol (14-methyl-hexadecanoyl, anteiso-C17) + Diphosphate | cytosol | 2.7.7.41 | WP_000922422.1 or SA58_RS25485 | -
anteisoheptadecanoyl-CDPdiacylglycerolsn-glycerol-3-phosphate 3-phosphatidyltransferase | CDP-1,2-dianteisoheptadecanoylglycerol (14-methyl-hexadecanoyl, anteiso-C17) + Glycerol 3-phosphate → CMP + H+ + Phosphatidylglycerophosphate (14-methyl-hexadecanoyl, anteiso-C17) | cytosol | 2.7.8.5 | SA58_RS17720 or WP_001160192.1 | -
anteisoheptadecanoyl-Phosphatidylglycerophosphate phosphohydrolase | H2O + Phosphatidylglycerophosphate (14-methyl-hexadecanoyl, anteiso-C17) → Phosphatidylglycerol (14-methyl-hexadecanoyl, anteiso-C17) + phosphate | cytosol | 3.1.3.27 | (WP_000154063.1 or SA58_RS10455) or (SA58_RS19780 or WP_000948651.1) | -
anteisoheptadecanoyl-CDPdiacylglycerol-serine O-phosphatidyltransferase | CDP-1,2-dianteisoheptadecanoylglycerol (14-methyl-hexadecanoyl, anteiso-C17) + L-serine → CMP + H+ + Phosphatidylserine (14-methyl-hexadecanoyl, anteiso-C17) | cytosol | 2.7.8.8 | SA58_RS16860 | -